One subsystem of AGORA2 Streptococcus agalactiae GB00614, a genome-scale metabolic model of Streptococcus agalactiae GB00614, version 2.01: 29 reactions and 28 genes.

reaction | equation | compartment | EC | gene rule | PMID
4-amino-4-deoxychorismate synthase | chorismate + L-glutamine → 4-amino-4-deoxychorismate + L-glutamate | cytosol | 2.6.1.85 | 1154924.3.1373_22.peg or 1154924.3.253_21.peg | -
4-aminobenzoate synthase | 4-amino-4-deoxychorismate → 4-Aminobenzoate + H+ + Pyruvate | cytosol | 4.1.3.38 | 1154924.3.1373_22.peg | -
dihydropteroate synthase | 2-Amino-4-hydroxy-6-hydroxymethyl-7,8-dihydropteridine + 4-Aminobenzoate → Dihydropteroate + H2O | cytosol | 2.5.1.15 | (SAG0333_RS112085 or folP [WP_000690157.1]) or WP_000772013.1 | -
dihydrofolate synthase | ATP + Dihydropteroate + L-glutamate → ADP + 7,8-Dihydrofolate + H+ + phosphate | cytosol | 6.3.2.12 | 1154924.3.1965_11_19.peg | -
dihydrofolate reductase | 7,8-Dihydrofolate + NADP+ ⇌ Folate + NADPH | cytosol | 1.5.1.3 | WP_000358401.1 or SAG0333_RS117210 or QOR44_RS06445 [WP_000166043.1] | -
Dihydrofolate Reductase | 7,8-Dihydrofolate + H+ + NADPH ⇌ NADP+ + 5,6,7,8-Tetrahydrofolate | cytosol | 1.5.1.3 | 1154924.3.923_12.peg | -
5-Formyltetrahydrofolate:L-glutamate N-formiminotransferase | 5-formyltetrahydrofolate(2-) + L-glutamate ⇌ H+ + N-Formyl-L-glutamate + 5,6,7,8-Tetrahydrofolate | cytosol | - | SAG0333_RS114715 or fmt [WP_000163893.1] | -
TetrahydrofolateL-glutamate gamma-ligase (ADP-forming) | ATP + L-glutamate + 5,6,7,8-Tetrahydrofolate → ADP + H+ + phosphate + Tetrahydrofolyl-[Glu](2) | cytosol | 6.3.2.17 | 1154924.3.1965_11_19.peg | -
Formate-Tetrahydrofolate Ligase | ATP + Formate + 5,6,7,8-Tetrahydrofolate → 10-Formyltetrahydrofolate + ADP + phosphate | cytosol | 6.3.2.17 | WP_000845314.1 or SAG0333_RS111800 | -
Folylpolyglutamate Synthetase (10Fthf) | 10-Formyltetrahydrofolate + ATP + 4 L-glutamate → 10-formyltetrahydrofolate-[Glu](5) + ADP + 3 H2O + H+ + phosphate | cytosol | 6.3.2.17 | SAG0333_RS112095 and (WP_000222113.1 or SAG0333_RS112095) | -
Methenyltetrahydrofolate Cyclohydrolase | H2O + 5,10-Methenyltetrahydrofolate ⇌ 10-Formyltetrahydrofolate + H+ | cytosol | 3.5.4.9 | (SAG0333_RS111800 or WP_000845314.1) or (SAG0333_RS120280 and SAG0333_RS120280) | -
Glutamate formiminotransferase (EC 2.1.2.5) @ Glutamate formyltransferase | 5-Formiminotetrahydrofolate + L-glutamate ⇌ N-Formimidoyl-L-glutamate + H+ + 5,6,7,8-Tetrahydrofolate | cytosol | 2.1.2.5 | SAG0333_RS114715 or fmt [WP_000163893.1] | -
Glycine Cleavage System | Glycine + NAD+ + 5,6,7,8-Tetrahydrofolate → CO2 + 5,10-Methylenetetrahydrofolate + NADH + Ammonium | cytosol | 2.1.2.10 | WP_000685109.1 or SAG0333_RS113995 | -
methylenetetrahydrofolate reductase NADPH2 | 5-Methyltetrahydrofolate + NADP+ ⇌ 2 H+ + 5,10-Methylenetetrahydrofolate + NADPH | cytosol | 1.5.1.20 | SAG0333_RS120980 | -
Methylenetetrahydrofolate Dehydrogenase (NADP) | 5,10-Methylenetetrahydrofolate + NADP+ ⇌ 5,10-Methenyltetrahydrofolate + NADPH | cytosol | 1.5.1.5 | SAG0333_RS120280 and SAG0333_RS120280 | -
aminomethyltransferase | 5-formyltetrahydrofolate(2-) + H+ ⇌ H2O + 5,10-Methenyltetrahydrofolate | cytosol | - | WP_000685109.1 or SAG0333_RS113995 | -
rxn03005 | N2-Formyl-N1-(5-phospho-D-ribosyl)glycinamide + 2 H+ + 5,6,7,8-Tetrahydrofolate ⇌ N1-(5-Phospho-D-ribosyl)glycinamide + H2O + 5,10-Methenyltetrahydrofolate | cytosol | - | WP_000685109.1 or SAG0333_RS113995 | -
dihydropteroate synthase | 2-Amino-4-hydroxy-6-hydroxymethyl-7,8-dihydropteridine diphosphate + 4-Aminobenzoate → Dihydropteroate + Diphosphate | cytosol | 2.5.1.15 | 1154924.3.1967.peg | -
alkaline phosphatase (Dihydroneopterin) | 7,8-dihydroneopterin 3-triphosphate(4-) + 3 H2O → Dihydroneopterin + 2 H+ + 3 phosphate | cytosol | 3.1.3.1 | QOR44_RS06790 [WP_000721261.1] | -
dihydroneopterin aldolase | Dihydroneopterin → 2-Amino-4-hydroxy-6-hydroxymethyl-7,8-dihydropteridine + glycolaldehyde | cytosol | 4.1.2.25 | 1154924.3.1968_7.peg | -
2-amino-4-hydroxy-6-hydroxymethyldihydropteridine diphosphokinase | 2-Amino-4-hydroxy-6-hydroxymethyl-7,8-dihydropteridine + ATP → 2-Amino-4-hydroxy-6-hydroxymethyl-7,8-dihydropteridine diphosphate + AMP + H+ | cytosol | 2.7.6.3 | 1154924.3.1969.peg | -
Meso-diaminopimelate D-dehydrogenase | meso-2,6-Diaminoheptanedioate + H2O + NADP+ ⇌ H+ + L-2-Amino-6-oxopimelate + NADPH + Ammonium | cytosol | 1.4.1.16 | WP_000200448.1 | -
Dihydroneopterin triphosphate pyrophosphatase | 7,8-dihydroneopterin 3-triphosphate(4-) + H2O → Dihydroneopterin monophosphate + H+ + Diphosphate | cytosol | 3.6.1.- | - | -
Dihydroneopterin monophosphate dephosphorylase | Dihydroneopterin monophosphate + H2O → Dihydroneopterin + phosphate | cytosol | 3.6.1.- | - | -
5-Formethyltetrahydrofolate Cyclo-Ligase | 5-formyltetrahydrofolate(2-) + ATP → ADP + 5,10-Methenyltetrahydrofolate + phosphate | cytosol | 6.3.3.2 | SAG0333_RS118225 or QOR44_RS02240 [WP_000412414.1] | -
GTP 7, 8-8, 9-Dihydrolase | GTP + H2O → Formamidopyrimidine nucleoside triphosphate | cytosol | 3.5.4.16 | SAG0333_RS112090 | -
Formamidopyrimidine Nucleoside Triphosphate 7, 8-8, 9-Dihydrolase | Formamidopyrimidine nucleoside triphosphate + H2O → 2,5-Diaminopyrimidine nucleoside triphosphate + Formate + H+ | cytosol | 3.5.4.16 | SAG0333_RS112090 | -
GTP 7, 8-8, 9-Dihydrolase | 2,5-Diaminopyrimidine nucleoside triphosphate → 2,5-Diamino-6-(5-triphosphoryl-3,4-trihydroxy-2-oxopentyl)- amino-4-oxopyrimidine | cytosol | 3.5.4.16 | SAG0333_RS112090 | -
2-Amino-4-Hydroxy-6- (Erythro-1, 2, 3-Trihydroxypropyl) Dihydropteridine Triphosphate 7, 8-8, 9-Dihydrolase | 7,8-dihydroneopterin 3-triphosphate(4-) + H2O → 2,5-Diamino-6-(5-triphosphoryl-3,4-trihydroxy-2-oxopentyl)- amino-4-oxopyrimidine | cytosol | 3.5.4.16 | SAG0333_RS112090 | -

Subsystem: Folate metabolism